Valine, leucine and isoleucine degradation in Neisseria shayeganii 871
Subsystem of EMBL GEMs Neisseria shayeganii 871, a genome-scale metabolic model of Neisseria shayeganii 871. It holds 3 reactions and 4 genes.
The model file names no subsystems; reactions are grouped by the subsystem or pathway that their identifiers have in BiGG, VMH, KEGG or MetaCyc, so a group may be only a fragment of its pathway.

1. 2 Methylprop 2 enoyl CoA  2 Methylbut 2 enoyl CoA, EC 4.2.1.17
   H2O + Trans-2-Methylbut-2-enoyl-CoA ⇌ (S)-3-Hydroxy-2-methylbutyryl-CoA  (cytosol)
   Genes: WP_009118872.1

2. 3 hydroxyacyl CoA dehydrogenase  2 Methylacetoacetyl CoA, EC 1.1.1.35
   Nicotinamide adenine dinucleotide + (S)-3-Hydroxy-2-methylbutyryl-CoA ⇌ H+ + Nicotinamide adenine dinucleotide - reduced + 2-Methyl-3-acetoacetyl-CoA  (cytosol)
   Genes: WP_009119946.1

3. 2-Methylacetyl-CoA thiolase, EC 2.3.1.9
   Coenzyme A + 2-Methyl-3-acetoacetyl-CoA → Acetyl-CoA + Propanoyl-CoA  (cytosol)
   Genes: WP_009118079.1 or WP_009119952.1